A KEGG organism pathway
Organism: Methylobacterium sp. XJLW (Prokaryotes > Bacteria > Alphaproteobacteria > Methylobacterium)
Genes are placed on KEGG's reference pathway by orthology. The organism may not use every step.
Only part of this genome's gene assignments is listed here.

## Genes
flgB (A3862_19620): flagellar basal-body rod protein FlgB [K02387]
flgB (A3862_22425): flagellar basal-body rod protein FlgB [K02387]
A3862_19625: flagellar basal body rod protein FlgC [K02388]
A3862_02965: flagellar biosynthesis protein FlgE [K02390]
flgI (A3862_02930): flagellar P-ring protein FlgI [K02394]
A3862_16860: flagellar protein [K02406]
A3862_22435: flagellar hook-basal body protein FliE [K02408]
fliI (A3862_02815): flagellum-specific ATP synthase [K02412; EC 7.4.2.8]
fliI (A3862_22335): flagellum-specific ATP synthase [K02412; EC 7.4.2.8]
A3862_05825: flagellar hook-length control protein [K02414]
fliL (A3862_26450): flagellar basal body-associated protein FliL [K02415]
A3862_19615: hypothetical protein [K02418]
A3862_19635: flagellar biosynthetic protein FliQ [K02420]
A3862_22495: chemotaxis protein [K10564]

The pathway described above: Flagellar assembly - Methylobacterium sp. XJLW
KEGG pathway metx02040
Class: Cellular Processes > Cell motility
